One subsystem of Stanieria-Cyanosphaera (paromita98/RECONSTRUCTION-OF-GENOME-SCALE-METABOLIC-MODEL), a genome-scale metabolic model of Stanieria cyanosphaera: 35 reactions and 10 genes.

- H2O + ATP → Phosphate + H+ + ADP in the cytosol. ATP phosphohydrolase (protein-secreting) (EC 7.1.2.2, 3.6.3.14), encoded by NC_019748_1_3659313_3657898 or NC_019748_1_125897_126688 or NC_019748_1_1510706_1512169 or NC_019748_1_2039698_2038235 or NC_019748_1_2437356_2436187 or NC_019748_1_357924_359420 or NC_019748_1_871704_873170.
- H2O + NAD → 2 H+ + AMP + Nicotinamide ribonucleotide in the cytosol. NAD+ phosphohydrolase (EC 3.6.1.9, 3.6.1.19), no gene assigned.
- ATP + 2'-Deoxy-5-hydroxymethylcytidine-5'-diphosphate ⇌ ADP + 2'-Deoxy-5-hydroxymethylcytidine-5'-triphosphate in the cytosol. ATP:2'-deoxy-5-hydroxymethylcytidine-5'-diphosphate phosphotransferase (EC 2.7.4.6), no gene assigned.
- ATP + UDP ⇌ ADP + UTP in the cytosol. ATP:UDP phosphotransferase (EC 2.7.4.6), no gene assigned.
- H2O + UTP → PPi + 2 H+ + UMP in the cytosol. Uridine triphosphate pyrophosphohydrolase (EC 3.6.1.9, 3.6.1.19), no gene assigned.
- H2O + FAD → 2 H+ + AMP + FMN in the cytosol. FAD nucleotidohydrolase (EC 3.6.1.9, 3.6.1.19), no gene assigned.
- H2O + UDP-glucose → 2 H+ + UMP + Glucose-1-phosphate in the cytosol. UDP-glucose glucophosphohydrolase (EC 3.6.1.9, 3.6.1.19), no gene assigned.
- ATP + GDP ⇌ ADP + GTP in the cytosol. ATP:GDP phosphotransferase (EC 2.7.4.6), no gene assigned.
- ATP + NDP ⇌ ADP + NTP in the cytosol. ATP:nucleoside-diphosphate phosphotransferase (EC 2.7.4.6), no gene assigned.
- H2O + GTP → PPi + 2 H+ + GMP in the cytosol. GTP diphosphohydrolase (diphosphate-forming) (EC 3.6.1.9, 3.6.1.19), no gene assigned.
- H2O + 3-phosphoadenylylsulfate → 2 H+ + Adenosine 3-5-bisphosphate + Sulfate in the cytosol. 3'-phosphoadenylyl-sulfate sulfohydrolase (EC 3.6.1.9, 3.6.1.19), no gene assigned.
- ATP + CDP ⇌ ADP + CTP in the cytosol. ATP:CDP phosphotransferase (EC 2.7.4.6), no gene assigned.
- ATP + IDP ⇌ ADP + ITP in the cytosol. ATP:IDP phosphotransferase (EC 2.7.4.6), no gene assigned.
- H2O + ITP → PPi + 2 H+ + IMP in the cytosol. Inosine 5'-triphosphate pyrophosphohydrolase (EC 3.6.1.9, 3.6.1.19), no gene assigned.
- H+ + ATP + dTMP ⇌ ADP + dTDP in the cytosol. ATP:dTMP phosphotransferase (EC 2.7.4.12, 2.7.4.13, 2.7.4.9), encoded by NC_019748_1_4152426_4151839.
- ATP + dTDP ⇌ ADP + TTP in the cytosol. ATP:dTDP phosphotransferase (EC 2.7.4.6), no gene assigned.
- H2O + XTP → PPi + 2 H+ + XMP in the cytosol. XTP pyrophosphohydrolase (EC 3.6.1.9, 3.6.1.19), no gene assigned.
- H2O + Deamido-NAD → 2 H+ + AMP + Nicotinate ribonucleotide in the cytosol. Deamino-NAD+ nucleotidohydrolase (EC 3.6.1.9, 3.6.1.19), no gene assigned.
- H2O + Dephospho-CoA → 2 H+ + AMP + Phosphopantetheine in the cytosol. Dephospho-CoA nucleotidohydrolase (EC 3.6.1.9, 3.6.1.19), no gene assigned.
- ATP + dIDP ⇌ ADP + dITP in the cytosol. ATP:dIDP phosphotransferase (EC 2.7.4.6), no gene assigned.
- H2O + dITP → PPi + 2 H+ + dIMP in the cytosol. 2'-Deoxyinosine-5'-triphosphate pyrophosphohydrolase (EC 3.6.1.9, 3.6.1.19), no gene assigned.
- H2O + Dinucleotide → 2 Mononucleotide in the cytosol. Dinucleotide nucleotidohydrolase (EC 3.6.1.9, 3.6.1.19), no gene assigned.
- H2O + 6-Thioinosine-5'-triphosphate → PPi + H+ + 6-Thioinosine 5'-monophosphate in the cytosol. inosine triphosphate pyrophosphatase (EC 3.6.1.9, 3.6.1.19), no gene assigned.
- ATP + dADP ⇌ ADP + dATP in the cytosol. ATP:dADP phosphotransferase (EC 2.7.4.6), no gene assigned.
- H2O + dGTP → PPi + 2 H+ + dGMP in the cytosol. 2'-Deoxyguanosine 5'-triphosphate diphosphohydrolase (EC 3.6.1.9, 3.6.1.19), no gene assigned.
- ATP + dGDP ⇌ ADP + dGTP in the cytosol. ATP:dGDP phosphotransferase (EC 2.7.4.6), no gene assigned.
- H+ + ATP + dUMP ⇌ ADP + dUDP in the cytosol. ATP:dUMP phosphotransferase (EC 2.7.4.12, 2.7.4.13, 2.7.4.9), encoded by NC_019748_1_4152426_4151839.
- ATP + dUDP ⇌ ADP + dUTP in the cytosol. ATP:dUDP phosphotransferase (EC 2.7.4.6), no gene assigned.
- H2O + dUTP → PPi + 2 H+ + dUMP in the cytosol. dUTP nucleotidohydrolase (EC 3.6.1.9, 3.6.1.19), no gene assigned.
- ATP + dCDP ⇌ ADP + dCTP in the cytosol. ATP:dCDP phosphotransferase (EC 2.7.4.6), no gene assigned.
- ADP + trdrd → H2O + dADP + trdox in the cytosol. 2'-Deoxyadenosine 5'-diphosphate:oxidized-thioredoxin 2'-oxidoreductase (EC 1.17.4.1), encoded by NC_019748_1_3769326_3771527 and NC_019748_1_3772495_3773493.
- H2O + trdox + 2'-Deoxyribonucleoside diphosphate ⇌ trdrd + Ribonucleoside diphosphate in the cytosol. 2'-Deoxyribonucleoside diphosphate:oxidized-thioredoxin 2'-oxidoreductase (EC 1.17.4.1), encoded by NC_019748_1_3769326_3771527 and NC_019748_1_3772495_3773493.
- GDP + trdrd → H2O + dGDP + trdox in the cytosol. 2'-Deoxyguanosine 5'-diphosphate:oxidized-thioredoxin 2'-oxidoreductase (EC 1.17.4.1), encoded by NC_019748_1_3769326_3771527 and NC_019748_1_3772495_3773493.
- UDP + trdrd → H2O + dUDP + trdox in the cytosol. 2'-Deoxyuridine 5'-diphosphate:oxidized-thioredoxin 2'-oxidoreductase (EC 1.17.4.1), encoded by NC_019748_1_3769326_3771527 and NC_019748_1_3772495_3773493.
- CDP + trdrd → H2O + dCDP + trdox in the cytosol. 2'-Deoxycytidine diphosphate:oxidized-thioredoxin 2'-oxidoreductase (EC 1.17.4.1), encoded by NC_019748_1_3769326_3771527 and NC_019748_1_3772495_3773493.

Subsystem: pyrimidine deoxyribonucleotides de novo biosynthesis III